One subsystem of blankName (saracardoso/Metabolic_Models), a genome-scale metabolic model of Homo sapiens: 32 reactions and 24 genes.

reaction | equation | compartment | EC | gene rule | PMID
MAR00815 | LacCer pool + UDP-N-acetyl-D-galactosamine → GA2 + H+ + UDP | cytosol | 2.4.1.92 | B4GALNT1 | -
MAR00816 | GA2 + UDP-galactose → GA1 + H+ + UDP | cytosol | 2.4.1.62 | B3GALT4 | -
MAR00817 | CMP-N-acetylneuraminate + GA1 → CMP + GM1b + H+ | cytosol | 2.4.99.4 | ST3GAL1 or ST3GAL4 or ST3GAL2 | -
MAR00822 | CMP-N-acetylneuraminate + GM1b → CMP + GD1c + H+ | cytosol | 2.4.99.- | ST8SIA5 | - Closed in the default model.
MAR00823 | CMP-N-acetylneuraminate + GM1b → CMP + GD1a + H+ | cytosol | 2.4.99.-, 2.4.99.7 | ST6GALNAC5 or ST6GALNAC4 or ST6GALNAC6 or ST6GALNAC3 | -
MAR00838 | GD1a + H2O → GM1 + N-acetylneuraminate | cytosol | 3.2.1.18 | NEU2 or NEU3 or NEU4 or NEU1 | -
MAR00830 | GM1 + H2O → galactose + GM2 | cytosol | 3.2.1.23 | LCT and GLB1L and GLB1 and TMPPE | -
MAR00828 | GM2 + H2O → GM3 + N-acetylgalactosamine | cytosol | 3.2.1.52 | HEXB or HEXD or HEXA | -
MAR00825 | GM3 + H2O → LacCer pool + N-acetylneuraminate | cytosol | 3.2.1.18 | NEU2 or NEU3 or NEU4 or NEU1 | - Closed in the default model.
MAR00824 | CMP-N-acetylneuraminate + LacCer pool → CMP + GM3 + H+ | cytosol | 2.4.99.9 | ST3GAL5 | -
MAR00827 | GM3 + UDP-N-acetyl-D-galactosamine → GM2 + H+ + UDP | cytosol | 2.4.1.92 | B4GALNT1 | -
MAR00829 | GM2 + UDP-galactose → GM1 + H+ + UDP | cytosol | 2.4.1.62 | B3GALT4 | -
MAR00837 | CMP-N-acetylneuraminate + GM1 → CMP + GD1a + H+ | cytosol | 2.4.99.4 | ST3GAL1 or ST3GAL4 or ST3GAL2 | -
MAR00839 | CMP-N-acetylneuraminate + GD1a → CMP + GT1a + H+ | cytosol | 2.4.99.- | ST8SIA5 | - Closed in the default model.
MAR00854 | CMP-N-acetylneuraminate + GT1a → CMP + GQ1b + H+ | cytosol | 2.4.99.8 | ST8SIA1 | -
MAR00847 | GQ1b + H2O → GT1b + N-acetylneuraminate | cytosol | 3.2.1.18 | NEU2 or NEU3 or NEU4 or NEU1 | - Closed in the default model.
MAR00845 | GT1b + H2O → GD1b + N-acetylneuraminate | cytosol | 3.2.1.18 | NEU2 or NEU3 or NEU4 or NEU1 | -
MAR00844 | CMP-N-acetylneuraminate + GD1b → CMP + GT1b + H+ | cytosol | 2.4.99.4 | ST3GAL1 or ST3GAL4 or ST3GAL2 | -
MAR00846 | CMP-N-acetylneuraminate + GT1b → CMP + GQ1b + H+ | cytosol | 2.4.99.- | ST8SIA5 | - Closed in the default model.
MAR00848 | CMP-N-acetylneuraminate + GT1b → CMP + GQ1balpha + H+ | cytosol | 2.4.99.- | ST6GALNAC6 | -
MAR00853 | CMP-N-acetylneuraminate + GD1a → CMP + GT1b + H+ | cytosol | 2.4.99.8 | ST8SIA1 | -
MAR00852 | CMP-N-acetylneuraminate + GM1 → CMP + GD1b + H+ | cytosol | 2.4.99.8 | ST8SIA1 | -
MAR00850 | GM2 + H2O → GA2 + N-acetylneuraminate | cytosol | 3.2.1.18 | NEU2 or NEU3 or NEU4 or NEU1 | - Closed in the default model.
MAR00821 | GA2 + H2O → LacCer pool + N-acetylgalactosamine | cytosol | 3.2.1.52 | HEXB or HEXD or HEXA | -
MAR00849 | CMP-N-acetylneuraminate + GA2 → CMP + GM2 + H+ | cytosol | 2.4.99.9 | ST6GALNAC2 or ST3GAL5 | - Closed in the default model.
MAR00851 | CMP-N-acetylneuraminate + GM2 → CMP + GD2 + H+ | cytosol | 2.4.99.8 | ST8SIA1 | -
MAR00843 | GD2 + UDP-galactose → GD1b + H+ + UDP | cytosol | 2.4.1.62 | B3GALT4 | -
MAR00841 | CMP-N-acetylneuraminate + GM3 → CMP + GD3 + H+ | cytosol | 2.4.99.8 | ST8SIA1 | -
MAR00842 | GD3 + UDP-N-acetyl-D-galactosamine → GD2 + H+ + UDP | cytosol | 2.4.1.92 | B4GALNT1 | - Closed in the default model.
MAR00855 | CMP-N-acetylneuraminate + GD3 → CMP + GT3 + H+ | cytosol | 2.4.99.8, 2.4.99.- | ST8SIA5 or ST8SIA1 | -
MAR00819 | GA1 + H2O → GA2 + galactose | cytosol | 3.2.1.23 | LCT and GLB1L and GLB1 and TMPPE | - Closed in the default model.
MAR00820 | CMP-N-acetylneuraminate + GA1 → CMP + GM1 + H+ | cytosol | 2.4.99.9 | ST3GAL5 | -

Genes: B4GALNT1, B3GALT4, ST3GAL1, ST3GAL4, ST3GAL2, LCT, GLB1L, GLB1, TMPPE, ST3GAL5, HEXB, HEXD, HEXA, ST8SIA5, ST6GALNAC5, ST6GALNAC4, ST6GALNAC6, ST6GALNAC3, NEU2, NEU3, NEU4, NEU1, ST8SIA1, ST6GALNAC2

Subsystem: Glycosphingolipid biosynthesis-ganglio series